Lactobacillus taiwanensis strain 111z (Tjmoutinho/Lactobacillus): Reactions with no subsystem (part 2 of 2)
Organism: Lactobacillus taiwanensis
246 reactions and 176 genes.

122. reduced-riboflavin:NAD+ oxidoreductase (rxn08521_c), EC 1.5.1.30, 1.5.1.41
   NADH + 2 H+ + Riboflavin <-> NAD + Reduced riboflavin  (cytosol)
   Genes: 508451_._16_._peg_._620

123. NAD kinase (dTTP) (rxn10060_c), EC 2.7.1.23
   NAD + TTP <-> NADP + H+ + dTDP  (cytosol)
   Genes: 508451_._16_._peg_._1313

124. methionyl aminopeptidase (rxn12638_c)
   H2O + gly-pro-L -> Glycine + L-Proline  (cytosol)
   Genes: 508451_._16_._peg_._1208 or 508451_._16_._peg_._624

125. isotetradecanoyl-phosphatidate cytidylyltransferase (rxn10222_c), EC 2.7.7.41
   CTP + 1,2-diisotetradecanoyl-sn-glycerol 3-phosphate <-> PPi + H+ + CDP-1,2-diisotetradecanoylglycerol  (cytosol)
   Genes: 508451_._16_._peg_._565

126. lactate oxidation (rxn08792_c), EC 1.1.2.3
   L-Lactate + Ubiquinone-8 -> Pyruvate + Ubiquinol-8  (cytosol)
   Genes: 508451_._16_._peg_._1454 or 508451_._16_._peg_._292 or 508451_._16_._peg_._523 or 508451_._16_._peg_._875

127. Biuret amidohydrolase (rxn03848_c), EC 3.5.1.84
   H2O + H+ + Biuret <-> CO2 + NH3 + Urea  (cytosol)
   Genes: 508451_._16_._peg_._1700 or 508451_._16_._peg_._285

128. Undecaprenyl-diphospho-N-acetylmuramoyl-(N-acetylglucosamine)- (rxn03406_c), EC 6.3.1.2
   ATP + NH3 + Undecaprenyl-diphospho-N-acetylmuramoyl-(N-acetylglucosamine)-L-alanyl-D-glutamyl-L-lysyl-D-alanyl-D-alanine -> ADP + Phosphate + H+ + Undecaprenyl-diphospho-N-acetylmuramoyl-(N-acetylglucosamine)-L-alanyl-D-glutaminyl-L-lysyl-D-alanyl-D-alanine  (cytosol)
   Genes: 508451_._16_._peg_._1340

129. guanylate kinase (GMP:dATP) (rxn09562_c)
   H+ + dATP + GMP <-> GDP + dADP  (cytosol)
   Genes: 508451_._16_._peg_._613

130. rxn03282 (rxn03282_c), EC 1.1.1.1
   NAD + 5beta-Cholestane-3alpha,7alpha,26-triol <-> NADH + H+ + 3alpha,7alpha-Dihydroxy-5beta-cholestan-26-al  (cytosol)
   Genes: 508451_._16_._peg_._1017 or 508451_._16_._peg_._1492 or 508451_._16_._peg_._1973

131. Isomaltose 6-alpha-D-glucanohydrolase (rxn01259_c), EC 3.2.1.10
   H2O + Brachiose -> 2 D-Glucose  (cytosol)
   Genes: 508451_._16_._peg_._938

132. RNA transcription (rxn13784_c)
   -> RNA transcription  (cytosol)
   Genes: 508451_._16_._peg_._177 and 508451_._16_._peg_._178 and 508451_._16_._peg_._251 and 508451_._16_._peg_._496 and 508451_._16_._peg_._560 and 508451_._16_._peg_._591 and 508451_._16_._peg_._828 and 508451_._16_._peg_._860 and 508451_._16_._peg_._861

133. CDP-diacylglycerol synthetase (n-C12:0) (rxn08306_c), EC 2.7.7.41
   CTP + 1,2-didodecanoyl-sn-glycerol 3-phosphate <-> PPi + H+ + CDP-1,2-didodecanoylglycerol  (cytosol)
   Genes: 508451_._16_._peg_._565

134. alpha-D-Hexose 1-phosphate 1,6-phosphomutase (rxn02379_c), EC 5.4.2.2
   alpha-D-Hexose 1-phosphate <-> alpha-D-Hexose 6-phosphate  (cytosol)
   Genes: 508451_._16_._peg_._935

135. formaldehyde:NAD+ oxidoreductase (mycothiol-formylating) (rxn03618_c), EC 1.2.1.-, 1.2.1.66
   NAD + Formaldehyde + Mycothiol <-> NADH + H+ + S-Formylmycothiol  (cytosol)
   Genes: 508451_._16_._peg_._916

136. Acetyl-CoA:maltose O-acetyltransferase (rxn01133_c), EC 2.3.1.79
   Acetyl-CoA + Maltose -> CoA + Acetyl-maltose  (cytosol)
   Genes: 508451_._16_._peg_._379

137. aminopeptidase (rxn12643_c), EC 3.4.13.18
   H2O + Ala-Leu -> L-Alanine + L-Leucine  (cytosol)
   Genes: 508451_._16_._peg_._1208 or 508451_._16_._peg_._624

138. isotetradecanoyl-lipoteichoic acid synthesis (n=24), linked, unsubstituted (rxn10294_c), EC 2.7.8.12
   24 CDPglycerol + Diglucosyl-1,2 diisotetradecanoylglycerol <-> 24 CMP + 24 H+ + Isotetradecanoyllipoteichoic acid (n=24), linked, unsubstituted  (cytosol)
   Genes: 508451_._16_._peg_._1437

139. isotetradecanoyl-lipoteichoic acid synthesis (n=24), unlinked, D-alanine substituted (rxn10321_c)
   24 ATP + 24 D-Alanine + Isotetradecanoyllipoteichoic acid (n=24), linked, unsubstituted -> 24 PPi + 24 AMP + 48 H+ + Isotetradecanoyllipoteichoic acid (n=24), linked, D-alanine substituted  (cytosol)
   Genes: 508451_._16_._peg_._340

140. isotetradecanoyl-lipoteichoic acid synthesis (n=24), linked, glucose substituted (rxn10303_c), EC 2.4.1.52
   24 UDP-glucose + Isotetradecanoyllipoteichoic acid (n=24), linked, unsubstituted <-> 24 UDP + Isotetradecanoyllipoteichoic acid (n=24), linked, glucose substituted  (cytosol)
   Genes: 508451_._16_._peg_._1448

141. Secondary_alcohol:NAD+ oxidoreductase (rxn05872_c), EC 1.1.1.1
   NAD + Secondary alcohol <-> NADH + H+ + Ketone  (cytosol)
   Genes: 508451_._16_._peg_._1017 or 508451_._16_._peg_._1492 or 508451_._16_._peg_._1973

142. Protein biosynthesis (rxn13782_c)
   -> Protein biosynthesis  (cytosol)
   Genes: (508451_._16_._peg_._1347 or 508451_._16_._peg_._1806) and 508451_._16_._peg_._1055 and 508451_._16_._peg_._1061 and 508451_._16_._peg_._1352 and 508451_._16_._peg_._1353 and 508451_._16_._peg_._1367 and 508451_._16_._peg_._1368 and 508451_._16_._peg_._1373 and 508451_._16_._peg_._1426 and 508451_._16_._peg_._1427 and 508451_._16_._peg_._1428 and 508451_._16_._peg_._1655 and 508451_._16_._peg_._1662 and 508451_._16_._peg_._1685 and 508451_._16_._peg_._1711 and 508451_._16_._peg_._1712 and 508451_._16_._peg_._1792 and 508451_._16_._peg_._1793 and 508451_._16_._peg_._1810 and 508451_._16_._peg_._1814 and 508451_._16_._peg_._1870 and 508451_._16_._peg_._1899 and 508451_._16_._peg_._238 and 508451_._16_._peg_._241 and 508451_._16_._peg_._243 and 508451_._16_._peg_._250 and 508451_._16_._peg_._498 and 508451_._16_._peg_._499 and 508451_._16_._peg_._505 and 508451_._16_._peg_._512 and 508451_._16_._peg_._513 and 508451_._16_._peg_._570 and 508451_._16_._peg_._582 and 508451_._16_._peg_._585 and 508451_._16_._peg_._603 and 508451_._16_._peg_._610 and 508451_._16_._peg_._625 and 508451_._16_._peg_._626 and 508451_._16_._peg_._71 and 508451_._16_._peg_._762 and 508451_._16_._peg_._821 and 508451_._16_._peg_._822 and 508451_._16_._peg_._827 and 508451_._16_._peg_._829 and 508451_._16_._peg_._830 and 508451_._16_._peg_._831 and 508451_._16_._peg_._835 and 508451_._16_._peg_._836 and 508451_._16_._peg_._837 and 508451_._16_._peg_._838 and 508451_._16_._peg_._839 and 508451_._16_._peg_._840 and 508451_._16_._peg_._841 and 508451_._16_._peg_._842 and 508451_._16_._peg_._843 and 508451_._16_._peg_._844 and 508451_._16_._peg_._845 and 508451_._16_._peg_._846 and 508451_._16_._peg_._847 and 508451_._16_._peg_._848 and 508451_._16_._peg_._849 and 508451_._16_._peg_._850 and 508451_._16_._peg_._851 and 508451_._16_._peg_._852 and 508451_._16_._peg_._853 and 508451_._16_._peg_._854 and 508451_._16_._peg_._855 and 508451_._16_._peg_._857 and 508451_._16_._peg_._858 and 508451_._16_._peg_._863 and 508451_._16_._peg_._869 and 508451_._16_._peg_._881 and 508451_._16_._peg_._947 and 508451_._16_._peg_._951 and 508451_._16_._peg_._980

143. CDP-diacylglycerol synthetase (n-C16:1) (rxn08310_c), EC 2.7.7.41
   CTP + 1,2-dihexadec-9-enoyl-sn-glycerol 3-phosphate <-> PPi + H+ + CDP-1,2-dihexadec-9-enoylglycerol  (cytosol)
   Genes: 508451_._16_._peg_._565

144. anteisopentadecanoyl-phosphatidate cytidylyltransferase (rxn10224_c), EC 2.7.7.41
   CTP + 1,2-dianteisopentadecanoyl-sn-glycerol 3-phosphate <-> PPi + H+ + CDP-1,2-dianteisopentadecanoylglycerol  (cytosol)
   Genes: 508451_._16_._peg_._565

145. Maltodextrin glucosidase (dextrin) (rxn09989_c)
   5 H2O + Dextrin -> 6 D-Glucose  (cytosol)
   Genes: 508451_._16_._peg_._938

146. UDPglucosamine 4-epimerase (rxn02737_c), EC 5.1.3.16
   UDP-glucosamine <-> UDP-galactosamine  (cytosol)
   Genes: 508451_._16_._peg_._1284 or 508451_._16_._peg_._1483

147. Arbutin 6-phosphate glucohydrolase (rxn08025_c), EC 3.2.1.86
   H2O + Arbutin-6P <-> D-glucose-6-phosphate + Quinol  (cytosol)
   Genes: 508451_._16_._peg_._1947 or 508451_._16_._peg_._1948 or 508451_._16_._peg_._955 or 508451_._16_._peg_._962 or 508451_._16_._peg_._967

148. 6-phospho-beta-glucosidase (rxn09992_c)
   H2O + Salicin-6P -> D-glucose-6-phosphate + Saligenin  (cytosol)
   Genes: 508451_._16_._peg_._1947 or 508451_._16_._peg_._1948 or 508451_._16_._peg_._955 or 508451_._16_._peg_._962 or 508451_._16_._peg_._967

149. rxn04132 (rxn04132_c)
   H2O + 5-Hydroxyisourate -> CO2 + H+ + (R)-Allantoin  (cytosol)

150. L-Lactate dehydrogenase (menaquinone) (rxn08793_c), EC 1.1.2.3
   L-Lactate + Menaquinone 8 -> Pyruvate + Menaquinol 8  (cytosol)
   Genes: 508451_._16_._peg_._1454 or 508451_._16_._peg_._292 or 508451_._16_._peg_._523 or 508451_._16_._peg_._875

151. anteisopentadecanoyl-lipoteichoic acid synthesis (n=24), linked, unsubstituted (rxn10296_c), EC 2.7.8.12
   24 CDPglycerol + Diglucosyl-1,2 dianteisopentadecanoylglycerol <-> 24 CMP + 24 H+ + Anteisopentadecanoyllipoteichoic acid (n=24), linked, unsubstituted  (cytosol)
   Genes: 508451_._16_._peg_._1437

152. anteisopentadecanoyl-lipoteichoic acid synthesis (n=24), linked, glucose substituted (rxn10305_c), EC 2.4.1.52
   24 UDP-glucose + Anteisopentadecanoyllipoteichoic acid (n=24), linked, unsubstituted <-> 24 UDP + Anteisopentadecanoyllipoteichoic acid (n=24), linked, glucose substituted  (cytosol)
   Genes: 508451_._16_._peg_._1448

153. anteisopentadecanoyl-lipoteichoic acid synthesis (n=24), unlinked, D-alanine substituted (rxn10323_c)
   24 ATP + 24 D-Alanine + Anteisopentadecanoyllipoteichoic acid (n=24), linked, unsubstituted -> 24 PPi + 24 AMP + 47 H+ + Anteisopentadecanoyllipoteichoic acid (n=24), linked, D-alanine substituted  (cytosol)
   Genes: 508451_._16_._peg_._340

154. ATP:protein-L-histidine N(pi)-phosphotransferase (rxn06197_c), EC 2.7.13.1
   ATP + Protein histidine <-> ADP + H+ + Protein N-pros-phosphohistidine  (cytosol)
   Genes: 508451_._16_._peg_._1223 or 508451_._16_._peg_._1880

155. CDP-diacylglycerol synthetase (n-C18:1) (rxn08312_c), EC 2.7.7.41
   CTP + 1,2-dioctadec-11-enoyl-sn-glycerol 3-phosphate <-> PPi + H+ + CDP-1,2-dioctadec-11-enoylglycerol  (cytosol)
   Genes: 508451_._16_._peg_._565

156. rxn06750 (rxn06750_c), EC 2.4.99.8
   CMP-N-acetylneuraminate + GM2 <-> CMP + H+ + GD2  (cytosol)
   Genes: 508451_._16_._peg_._617

157. CDP-diacylglycerol synthetase (n-C16:0) (rxn08309_c), EC 2.7.7.41
   CTP + 1,2-dihexadecanoyl-sn-glycerol 3-phosphate <-> PPi + H+ + CDP-1,2-dihexadecanoylglycerol  (cytosol)
   Genes: 508451_._16_._peg_._565

158. PPTT (rxn03892_c), EC 2.5.1.-, 2.5.1.33
   Isopentenyldiphosphate + pendp -> PPi + H+ + all-trans-Hexaprenyl diphosphate  (cytosol)
   Genes: 508451_._16_._peg_._1805

159. trans-hexaprenyltranstransferase (rxn03891_c), EC 2.5.1.-, 2.5.1.30
   Isopentenyldiphosphate + all-trans-Hexaprenyl diphosphate -> PPi + H+ + all-trans-Heptaprenyl diphosphate  (cytosol)
   Genes: 508451_._16_._peg_._1805

160. rxn12008 (rxn12008_c), EC 2.5.1.-
   Isopentenyldiphosphate + all-trans-Heptaprenyl diphosphate -> PPi + H+ + Farnesylfarnesylgeraniol  (cytosol)

161. [Protein]-L-serine epimerase (rxn06870_c), EC 5.1.1.16
   Protein serine <-> [Protein]-D-serine  (cytosol)
   Genes: 508451_._16_._peg_._1878

162. ADP:D-ribose-5-phosphate adenylyltransferase (rxn00773_c), EC 2.7.7.35
   ADP + ribose-5-phosphate <-> Phosphate + ADPribose  (cytosol)
   Genes: 508451_._16_._peg_._1450

163. isopentadecanoyl-lipoteichoic acid synthesis (n=24), linked, unsubstituted (rxn10295_c), EC 2.7.8.12
   24 CDPglycerol + Diglucosyl-1,2 diisopentadecanoylglycerol <-> 24 CMP + 24 H+ + Isopentadecanoyllipoteichoic acid (n=24), linked, unsubstituted  (cytosol)
   Genes: 508451_._16_._peg_._1437

164. isopentadecanoyl-lipoteichoic acid synthesis (n=24), linked, glucose substituted (rxn10304_c), EC 2.4.1.52
   24 UDP-glucose + Isopentadecanoyllipoteichoic acid (n=24), linked, unsubstituted <-> 24 UDP + Isopentadecanoyllipoteichoic acid (n=24), linked, glucose substituted  (cytosol)
   Genes: 508451_._16_._peg_._1448

165. isopentadecanoyl-lipoteichoic acid synthesis (n=24), unlinked, D-alanine substituted (rxn10322_c)
   24 ATP + 24 D-Alanine + Isopentadecanoyllipoteichoic acid (n=24), linked, unsubstituted -> 24 PPi + 24 AMP + 48 H+ + Isopentadecanoyllipoteichoic acid (n=24), linked, D-alanine substituted  (cytosol)
   Genes: 508451_._16_._peg_._340

166. CMP-N-acetylneuraminate:alpha-N-acetylneuraminyl-2,3-beta-D-galactoside alpha-2,8-N-acetylneuraminyltransferase (rxn06728_c), EC 2.4.99.8
   CMP-N-acetylneuraminate + alpha-N-Acetylneuraminyl-2,3-beta-D-galactosyl-R <-> CMP + H+ + alpha-N-Acetylneuraminyl-2,8-alpha-N-acetylneuraminyl-2,3-beta-D- galactosyl-R  (cytosol)
   Genes: 508451_._16_._peg_._617

167. Lysolecithin 2,3-acylmutase (rxn02391_c), EC 5.4.1.1
   3-Lysolecithin <-> 2-Lysolecithin  (cytosol)
   Genes: 508451_._16_._peg_._1241

168. isopentadecanoyl-phosphatidate cytidylyltransferase (rxn10223_c), EC 2.7.7.41
   CTP + 1,2-diisopentadecanoyl-sn-glycerol 3-phosphate <-> PPi + H+ + CDP-1,2-diisopentadecanoylglycerol  (cytosol)
   Genes: 508451_._16_._peg_._565

169. Dihydrolipoamide:NAD+ oxidoreductase (rxn01241_c), EC 1.8.1.4
   NAD + Dihydrolipoamide <-> NADH + H+ + Lipoamide  (cytosol)
   Genes: 508451_._16_._peg_._1482

170. 6-phospho-beta-D-glucosyl-(1->4)-D-glucose 6-phosphoglucohydrolase (rxn00608_c), EC 3.2.1.86
   H2O + cellobiose 6-phoshate -> D-Glucose + D-glucose-6-phosphate  (cytosol)
   Genes: (508451_._16_._peg_._1947 or 508451_._16_._peg_._1948 or 508451_._16_._peg_._955 or 508451_._16_._peg_._962 or 508451_._16_._peg_._967) or (508451_._16_._peg_._1947 or 508451_._16_._peg_._1948 or 508451_._16_._peg_._955 or 508451_._16_._peg_._962 or 508451_._16_._peg_._967)

171. myristoyl-lipoteichoic acid synthesis (n=24), linked, unsubstituted (rxn10290_c), EC 2.7.8.12
   24 CDPglycerol + Diglucosyl-1,2 dimyristoylglycerol <-> 24 CMP + 24 H+ + Myristoyllipoteichoic acid (n=24), linked, unsubstituted  (cytosol)
   Genes: 508451_._16_._peg_._1437

172. myristoyl-lipoteichoic acid synthesis (n=24), unlinked, D-alanine substituted (rxn10317_c)
   24 ATP + 24 D-Alanine + Myristoyllipoteichoic acid (n=24), linked, unsubstituted -> 24 PPi + 24 AMP + 50 H+ + Myristoyllipoteichoic acid (n=24), linked, D-alanine substituted  (cytosol)
   Genes: 508451_._16_._peg_._340

173. myristoyl-lipoteichoic acid synthesis (n=24), linked, glucose substituted (rxn10299_c), EC 2.4.1.52
   24 UDP-glucose + Myristoyllipoteichoic acid (n=24), linked, unsubstituted <-> 24 UDP + Myristoyllipoteichoic acid (n=24), linked, glucose substituted  (cytosol)
   Genes: 508451_._16_._peg_._1448

174. Undecaprenyl-diphospho-N-acetylmuramoyl-(N-acetylglucosamine)- (rxn03409_c), EC 6.3.1.2
   ATP + NH3 + Undecaprenyl-diphospho-N-acetylmuramoyl--N-acetylglucosamine-L-ala-D-glu-meso-2-6-diaminopimeloyl-D-ala-D-ala -> ADP + Phosphate + H+ + Undecaprenyl-diphospho-N-acetylmuramoyl-(N-acetylglucosamine)-L-alanyl-D-glutaminyl-meso-2,6-diaminopimeloyl-D-alanyl-D-alanine  (cytosol)
   Genes: 508451_._16_._peg_._1340

175. CDP-glycerol:poly(glycerophosphate) glycerophosphotransferase (rxn10192_c), EC 2.7.8.12
   45 CDPglycerol + N-Acetyl-beta-D-mannosaminyl-1,4-N-acetyl-D- glucosaminyldiphosphoundecaprenol <-> 45 CMP + 45 H+ + Prenol-45n teichoic acid  (cytosol)
   Genes: 508451_._16_._peg_._1437 and 508451_._16_._peg_._1437

176. Poly(glycerol-phosphate) alpha-glucosyltransferase (rxn10193_c), EC 2.4.1.52
   45 UDP-glucose + Prenol-45n teichoic acid <-> 45 UDP + Prenol-45n teichoic acid-glucose substituted  (cytosol)
   Genes: 508451_._16_._peg_._1448

177. D-alanine-poly(phosphoribitol) ligase (rxn10191_c), EC 6.1.1.13
   45 ATP + 45 D-Alanine + Prenol-45n teichoic acid -> 45 PPi + 45 AMP + 90 H+ + Prenol-45n teichoic acid-alanine substituted  (cytosol)
   Genes: 508451_._16_._peg_._337 and 508451_._16_._peg_._338 and 508451_._16_._peg_._340

178. adenylate kinase (Inorganic triphosphate) (rxn10052_c)
   AMP + Triphosphate <-> ADP + PPi  (cytosol)
   Genes: 508451_._16_._peg_._833

179. rxn04133 (rxn04133_c)
   H2O + 5-Hydroxyisourate -> CO2 + H+ + Allantoin  (cytosol)

180. palmitoyl-lipoteichoic acid synthesis (n=24), linked, unsubstituted (rxn10289_c), EC 2.7.8.12
   24 CDPglycerol + Diglucosyl-1,2 dipalmitoylglycerol <-> 24 CMP + 24 H+ + Palmitoyllipoteichoic acid (n=24), linked, unsubstituted  (cytosol)
   Genes: 508451_._16_._peg_._1437

181. palmitoyl-lipoteichoic acid synthesis (n=24), linked, glucose substituted (rxn10298_c), EC 2.4.1.52
   24 UDP-glucose + Palmitoyllipoteichoic acid (n=24), linked, unsubstituted <-> 24 UDP + Palmitoyllipoteichoic acid (n=24), linked, glucose substituted  (cytosol)
   Genes: 508451_._16_._peg_._1448

182. palmitoyl-lipoteichoic acid synthesis (n=24), unlinked, D-alanine substituted (rxn10316_c)
   24 ATP + 24 D-Alanine + Palmitoyllipoteichoic acid (n=24), linked, unsubstituted -> 24 PPi + 24 AMP + 48 H+ + Palmitoyllipoteichoic acid (n=24), linked, D-alanine substituted  (cytosol)
   Genes: 508451_._16_._peg_._340

183. hydrogen peroxide reductase (thioredoxin) (rxn09296_c), EC 1.11.1.-
   H2O2 + trdrd -> 2 H2O + trdox  (cytosol)
   Genes: Thioredoxin

184. CDP-diacylglycerol synthetase (n-C14:0) (rxn08307_c), EC 2.7.7.41
   CTP + 1,2-ditetradecanoyl-sn-glycerol 3-phosphate <-> PPi + H+ + CDP-1,2-ditetradecanoylglycerol  (cytosol)
   Genes: 508451_._16_._peg_._565

185. TECA4S (rxn10197_c)
   H2O + 30 UDP-glucose + 30 UDP-N-acetyl-D-galactosamine -> 30 UDP + 30 H+ + 30 UMP + tcam  (cytosol)

186. 2-octaprenylphenol hydroxylase (rxn12225_c)
   O2 + 2 2-Octaprenylphenol -> 2 2-Octaprenyl-6-hydroxyphenol  (cytosol)

187. 2-octaprenyl-6-methoxyphenol hydroxylase (rxn12224_c)
   O2 + 2-Octaprenyl-6-methoxyphenol -> H2O + 2-Octaprenyl-6-methoxy-1,4-benzoquinone  (cytosol)

188. Lysophospholipase L1 (2-acylglycerophosphoglycerol, n-C18:0) (periplasm) (rxn08815_c), EC 3.1.1.5
   H+ + ocdca + Glycerophosphoglycerol -> H2O + 1-Acyl-sn-glycero-3-phosphoglycerol octadecanoyl  (cytosol)

189. Phospholipase A2 (phosphatidylglycerol, n-C18:0) (periplasm) (rxn09163_c), EC 3.1.1.4
   H+ + ocdca + 1-Acyl-sn-glycero-3-phosphoglycerol octadecanoyl -> H2O + Phosphatidylglycerol dioctadecanoyl  (cytosol)

190. stearoyl-cardiolipin synthase (rxn10336_c)
   2 Phosphatidylglycerol dioctadecanoyl -> Glycerol + Stearoylcardiolipin (B. subtilis)  (cytosol)

191. S-Adenosyl-L-methionine:unsaturated-phospholipid methyltransferase (methenylating) (rxn06372_c), EC 2.1.1.16
   S-Adenosyl-L-methionine + Phospholipid olefinic fatty acid <-> S-Adenosyl-homocysteine + H+ + Phospholipid methylene fatty acid  (cytosol)
   Genes: 508451_._16_._peg_._189

192. S-adenosylmethione:2-demthylmenaquinone methyltransferase (menaquinone 7) (rxn13661_c)
   S-Adenosyl-homocysteine + H+ + Menaquinone 7 -> S-Adenosyl-L-methionine + 2dmmq7  (cytosol)

193. 1,4-dihydroxy-2-naphthoate octaprenyltransferase (rxn05267_c)
   NADH + CO2 + PPi + H+ + 2dmmq7 -> NAD + 1-4-Dihydroxy-2-naphthoate + all-trans-Heptaprenyl diphosphate  (cytosol)

194. 5-methyl-3-oxo-hexanoyl-ACP:NADP+ oxidoreductase (rxn05385_c), EC 1.1.1.0
   NADPH + H+ + 5-methyl-3-oxo-hexanoyl-ACP -> NADP + 5-methyl-3-hydroxy-hexanoyl-ACP  (cytosol)

195. 5-methyl-3-hydroxy-hexanoyl-ACP hydro-lyase (rxn05386_c), EC 4.2.1.0
   5-methyl-3-hydroxy-hexanoyl-ACP -> H2O + 5-methyl-trans-hex-2-enoyl-ACP  (cytosol)

196. 5-methyl-trans-hex-2-enoyl-ACP:NADP+ oxidoreductase (A-specific) (rxn05387_c), EC 1.3.1.0
   NADPH + H+ + 5-methyl-trans-hex-2-enoyl-ACP -> NADP + 5-methyl-hexanoyl-ACP  (cytosol)

197. 5-methyl-hexanoyl-ACP:malonyl-[acyl-carrier-protein] C-acyltransferase (decarboxylating) (rxn05388_c), EC 2.3.1.0
   Malonyl-acyl-carrierprotein- + 5-methyl-hexanoyl-ACP -> CO2 + ACP + 7-methyl-3-oxo-octanoyl-ACP  (cytosol)

198. 2-methylbutanoyl-CoA:[acyl-carrier-protein] transferase (rxn05358_c), EC 2.3.1.0
   2-Methylbutyryl-CoA + ACP -> CoA + H+ + 2-methylbutyryl-ACP  (cytosol)

199. 4-methyl-3-oxo-hexanoyl-ACP:malonyl-[acyl-carrier-protein] C-acyltransferase (decarboxylating) (rxn05359_c), EC 2.3.1.0
   Malonyl-acyl-carrierprotein- + 2-methylbutyryl-ACP -> CO2 + ACP + 4-methyl-3-oxo-hexanoyl-ACP  (cytosol)

200. 3-methylbutanoyl-CoA:[acyl-carrier-protein] transferase (rxn05383_c), EC 2.3.1.0
   Isovaleryl-CoA + ACP -> CoA + H+ + isovaleryl-ACP  (cytosol)

201. 3-methylbutanoyl-ACP:malonyl-[acyl-carrier-protein] C-acyltransferase (decarboxylating) (rxn05384_c), EC 2.3.1.0
   Malonyl-acyl-carrierprotein- + isovaleryl-ACP -> CO2 + ACP + 5-methyl-3-oxo-hexanoyl-ACP  (cytosol)

202. Fatty acid biosynthesis (n-C18:0) (rxn10954_c)
   8 H2O + 16 NADP + 7 CO2 + 7 ACP + Octadecanoyl-ACP -> 16 NADPH + 15 H+ + Acetoacetyl-ACP + 7 Malonyl-acyl-carrierprotein-  (cytosol)

203. 7-methyl-octanoyl-ACP:malonyl-[acyl-carrier-protein] C-acyltransferase (decarboxylating) (rxn05392_c), EC 2.3.1.0
   Malonyl-acyl-carrierprotein- + 7-methyl-octanoyl-ACP -> CO2 + ACP + 9-methyl-3-oxo-decanoyl-ACP  (cytosol)

204. 9-methyl-3-oxo-decanoyl-ACP:NADP+ oxidoreductase (rxn05393_c), EC 1.1.1.0
   NADPH + H+ + 9-methyl-3-oxo-decanoyl-ACP -> NADP + 9-methyl-3-hydroxy-decanoyl-ACP  (cytosol)

205. 9-methyl-3-hydroxy-decanoyl-ACP hydro-lyase (rxn05394_c), EC 4.2.1.0
   9-methyl-3-hydroxy-decanoyl-ACP -> H2O + 9-methyl-trans-dec-2-enoyl-ACP  (cytosol)

206. 9-methyl-trans-dec-2-enoyl-ACP:NADP+ oxidoreductase (A-specific) (rxn05395_c), EC 1.3.1.0
   NADPH + H+ + 9-methyl-trans-dec-2-enoyl-ACP -> NADP + 9-methyl-decanoyl-ACP  (cytosol)

207. 9-methyl-decanoyl-ACP:malonyl-[acyl-carrier-protein] C-acyltransferase (decarboxylating) (rxn05396_c), EC 2.3.1.0
   Malonyl-acyl-carrierprotein- + 9-methyl-decanoyl-ACP -> CO2 + ACP + 11-methyl-3-oxo-dodecanoyl-ACP  (cytosol)

208. 11-methyl-3-oxo-dodecanoyl-ACP:NADP+ oxidoreductase (rxn05397_c), EC 1.1.1.0
   NADPH + H+ + 11-methyl-3-oxo-dodecanoyl-ACP -> NADP + 11-methyl-3-hydroxy-dodecanoyl-ACP  (cytosol)

209. 11-methyl-3-hydroxy-dodecanoyl-ACP hydro-lyase (rxn05398_c), EC 4.2.1.0
   11-methyl-3-hydroxy-dodecanoyl-ACP -> H2O + 11-methyl-trans-dodec-2-enoyl-ACP  (cytosol)

210. 11-methyl-trans-dodec-2-enoyl-ACP:NADP+ oxidoreductase (A-specific) (rxn05399_c), EC 1.3.1.0
   NADPH + H+ + 11-methyl-trans-dodec-2-enoyl-ACP -> NADP + 11-methyl-dodecanoyl-ACP  (cytosol)

211. 11-methyl-dodecanoyl-ACP:malonyl-[acyl-carrier-protein] C-acyltransferase (decarboxylating) (rxn05400_c), EC 2.3.1.0
   Malonyl-acyl-carrierprotein- + 11-methyl-dodecanoyl-ACP -> CO2 + ACP + 13-methyl-3-oxo-tetra-decanoyl-ACP  (cytosol)

212. 13-methyl-3-oxo-tetra-decanoyl-ACP:NADP+ oxidoreductase (rxn05401_c), EC 1.1.1.0
   NADPH + H+ + 13-methyl-3-oxo-tetra-decanoyl-ACP -> NADP + 13-methyl-3-hydroxy-tetra-decanoyl-ACP  (cytosol)

213. 13-methyl-3-hydroxy-tetra-decanoyl-ACP hydro-lyase (rxn05402_c), EC 4.2.1.0
   13-methyl-3-hydroxy-tetra-decanoyl-ACP -> H2O + 13-methyl-trans-tetra-dec-2-enoyl-ACP  (cytosol)

214. 13-methyl-trans-tetra-dec-2-enoyl-ACP:NADP+ oxidoreductase (A-specific) (rxn05403_c), EC 1.3.1.0
   NADPH + H+ + 13-methyl-trans-tetra-dec-2-enoyl-ACP -> NADP + 13-methyl-tetra-decanoyl-ACP  (cytosol)

215. 13-methyl-tetra-decanoyl-ACP:malonyl-[acyl-carrier-protein] C-acyltransferase (decarboxylating) (rxn05404_c), EC 2.3.1.0
   Malonyl-acyl-carrierprotein- + 13-methyl-tetra-decanoyl-ACP -> CO2 + ACP + 15-methyl-3-oxo-hexa-decanoyl-ACP  (cytosol)

216. 15-methyl-3-oxo-hexa-decanoyl-ACP:NADP+ oxidoreductase (rxn05405_c), EC 1.1.1.0
   NADPH + H+ + 15-methyl-3-oxo-hexa-decanoyl-ACP -> NADP + 15-methyl-3-hydroxy-hexa-decanoyl-ACP  (cytosol)

217. 15-methyl-3-hydroxy-hexa-decanoyl-ACP hydro-lyase (rxn05406_c), EC 4.2.1.0
   15-methyl-3-hydroxy-hexa-decanoyl-ACP -> H2O + 15-methyl-trans-hexa-dec-2-enoyl-ACP  (cytosol)

218. 15-methyl-trans-hexa-dec-2-enoyl-ACP:NADP+ oxidoreductase (A-specific) (rxn05407_c), EC 1.3.1.0
   NADPH + H+ + 15-methyl-trans-hexa-dec-2-enoyl-ACP -> NADP + 15-methyl-hexa-decanoyl-ACP  (cytosol)

219. 15-methyl-hexa-decanoyl-ACP:[acyl-carrier-protein] transferase (rxn05454_c), EC 2.3.1.0
   CoA + 2 H+ + 15-methyl-hexa-decanoyl-ACP -> fa11coa + ACP  (cytosol)

220. 12-methyl-tetra-decanoyl-ACP:malonyl-[acyl-carrier-protein] C-acyltransferase (decarboxylating) (rxn05379_c), EC 2.3.1.0
   Malonyl-acyl-carrierprotein- + 12-methyl-tetra-decanoyl-ACP -> CO2 + ACP + 14-methyl-3-oxo-hexa-decanoyl-ACP  (cytosol)

221. 14-methyl-3-oxo-hexa-decanoyl-ACP:NADP+ oxidoreductase (rxn05380_c), EC 1.1.1.0
   NADPH + H+ + 14-methyl-3-oxo-hexa-decanoyl-ACP -> NADP + 14-methyl-3-hydroxy-hexa-decanoyl-ACP  (cytosol)

222. 14-methyl-3-hydroxy-hexa-decanoyl-ACP hydro-lyase (rxn05381_c), EC 4.2.1.0
   14-methyl-3-hydroxy-hexa-decanoyl-ACP -> H2O + 14-methyl-trans-hexa-dec-2-enoyl-ACP  (cytosol)

223. 14-methyl-trans-hexa-dec-2-enoyl-ACP:NADP+ oxidoreductase (A-specific) (rxn05382_c), EC 1.3.1.0
   NADPH + H+ + 14-methyl-trans-hexa-dec-2-enoyl-ACP -> NADP + 14-methyl-hexa-decanoyl-ACP  (cytosol)

224. 14-methyl-hexa-decanoyl-ACP:[acyl-carrier-protein] transferase (rxn05452_c), EC 2.3.1.0
   CoA + 2 H+ + 14-methyl-hexa-decanoyl-ACP -> fa12coa + ACP  (cytosol)

225. 6-methyl-octanoyl-ACP:malonyl-[acyl-carrier-protein] C-acyltransferase (decarboxylating) (rxn05367_c), EC 2.3.1.0
   Malonyl-acyl-carrierprotein- + 6-methyl-octanoyl-ACP -> CO2 + ACP + 8-methyl-3-oxo-decanoyl-ACP  (cytosol)

226. 8-methyl-3-oxo-decanoyl-ACP:NADP+ oxidoreductase (rxn05368_c), EC 1.1.1.0
   NADPH + H+ + 8-methyl-3-oxo-decanoyl-ACP -> NADP + 8-methyl-3-hydroxy-decanoyl-ACP  (cytosol)

227. 8-methyl-3-hydroxy-decanoyl-ACP hydro-lyase (rxn05369_c), EC 4.2.1.0
   8-methyl-3-hydroxy-decanoyl-ACP -> H2O + 8-methyl-trans-dec-2-enoyl-ACP  (cytosol)

228. 8-methyl-trans-dec-2-enoyl-ACP:NADP+ oxidoreductase (A-specific) (rxn05370_c), EC 1.3.1.0
   NADPH + H+ + 8-methyl-trans-dec-2-enoyl-ACP -> NADP + 8-methyl-decanoyl-ACP  (cytosol)

229. 8-methyl-decanoyl-ACP:malonyl-[acyl-carrier-protein] C-acyltransferase (decarboxylating) (rxn05371_c), EC 2.3.1.0
   Malonyl-acyl-carrierprotein- + 8-methyl-decanoyl-ACP -> CO2 + ACP + 10-methyl-3-oxo-dodecanoyl-ACP  (cytosol)

230. 10-methyl-3-oxo-dodecanoyl-ACP:NADP+ oxidoreductase (rxn05372_c), EC 1.1.1.0
   NADPH + H+ + 10-methyl-3-oxo-dodecanoyl-ACP -> NADP + 10-methyl-3-hydroxy-dodecanoyl-ACP  (cytosol)

231. 10-methyl-3-hydroxy-dodecanoyl-ACP hydro-lyase (rxn05373_c), EC 4.2.1.0
   10-methyl-3-hydroxy-dodecanoyl-ACP -> H2O + 10-methyl-trans-dodec-2-enoyl-ACP  (cytosol)

232. 10-methyl-trans-dodec-2-enoyl-ACP:NADP+ oxidoreductase (A-specific) (rxn05374_c), EC 1.3.1.0
   NADPH + H+ + 10-methyl-trans-dodec-2-enoyl-ACP -> NADP + 10-methyl-dodecanoyl-ACP  (cytosol)

233. 10-methyl-dodecanoyl-ACP:malonyl-[acyl-carrier-protein] C-acyltransferase (decarboxylating) (rxn05375_c), EC 2.3.1.0
   Malonyl-acyl-carrierprotein- + 10-methyl-dodecanoyl-ACP -> CO2 + ACP + 12-methyl-3-oxo-tetra-decanoyl-ACP  (cytosol)

234. 12-methyl-3-oxo-tetra-decanoyl-ACP:NADP+ oxidoreductase (rxn05376_c), EC 1.1.1.0
   NADPH + H+ + 12-methyl-3-oxo-tetra-decanoyl-ACP -> NADP + 12-methyl-3-hydroxy-tetra-decanoyl-ACP  (cytosol)

235. 12-methyl-3-hydroxy-tetra-decanoyl-ACP hydro-lyase (rxn05377_c), EC 4.2.1.0
   12-methyl-3-hydroxy-tetra-decanoyl-ACP -> H2O + 12-methyl-trans-tetra-dec-2-enoyl-ACP  (cytosol)

236. 12-methyl-trans-tetra-dec-2-enoyl-ACP:NADP+ oxidoreductase (A-specific) (rxn05378_c), EC 1.3.1.0
   NADPH + H+ + 12-methyl-trans-tetra-dec-2-enoyl-ACP -> NADP + 12-methyl-tetra-decanoyl-ACP  (cytosol)

237. 4-methyl-hexanoyl-ACP:malonyl-[acyl-carrier-protein] C-acyltransferase (decarboxylating) (rxn05363_c), EC 2.3.1.0
   Malonyl-acyl-carrierprotein- + 4-methyl-hexanoyl-ACP -> CO2 + ACP + 6-methyl-3-oxo-octanoyl-ACP  (cytosol)

238. 6-methyl-3-oxo-octanoyl-ACP:NADP+ oxidoreductase (rxn05364_c), EC 1.1.1.0
   NADPH + H+ + 6-methyl-3-oxo-octanoyl-ACP -> NADP + 6-methyl-3-hydroxy-octanoyl-ACP  (cytosol)

239. 6-methyl-3-hydroxy-octanoyl-ACP hydro-lyase (rxn05365_c), EC 4.2.1.0
   6-methyl-3-hydroxy-octanoyl-ACP -> H2O + 6-methyl-trans-oct-2-enoyl-ACP  (cytosol)

240. 6-methyl-trans-oct-2-enoyl-ACP:NADP+ oxidoreductase (A-specific) (rxn05366_c), EC 1.3.1.0
   NADPH + H+ + 6-methyl-trans-oct-2-enoyl-ACP -> NADP + 6-methyl-octanoyl-ACP  (cytosol)

241. 4-methyl-3-oxo-hexanoyl-ACP:NADP+ oxidoreductase (rxn05360_c), EC 1.1.1.0
   NADPH + H+ + 4-methyl-3-oxo-hexanoyl-ACP -> NADP + 4-methyl-3-hydroxy-hexanoyl-ACP  (cytosol)

242. 4-methyl-3-hydroxy-hexanoyl-ACP hydro-lyase (rxn05361_c), EC 4.2.1.0
   4-methyl-3-hydroxy-hexanoyl-ACP -> H2O + 4-methyl-trans-hex-2-enoyl-ACP  (cytosol)

243. 4-methyl-trans-hex-2-enoyl-ACP:NADP+ oxidoreductase (A-specific) (rxn05362_c), EC 1.3.1.0
   NADPH + H+ + 4-methyl-trans-hex-2-enoyl-ACP -> NADP + 4-methyl-hexanoyl-ACP  (cytosol)

244. 7-methyl-3-oxo-octanoyl-ACP:NADP+ oxidoreductase (rxn05389_c), EC 1.1.1.0
   NADPH + H+ + 7-methyl-3-oxo-octanoyl-ACP -> NADP + 7-methyl-3-hydroxy-octanoyl-ACP  (cytosol)

245. 7-methyl-3-hydroxy-octanoyl-ACP hydro-lyase (rxn05390_c), EC 4.2.1.0
   7-methyl-3-hydroxy-octanoyl-ACP -> H2O + 7-methyl-trans-oct-2-enoyl-ACP  (cytosol)

246. 7-methyl-trans-oct-2-enoyl-ACP:NADP+ oxidoreductase (A-specific) (rxn05391_c), EC 1.3.1.0
   NADPH + H+ + 7-methyl-trans-oct-2-enoyl-ACP -> NADP + 7-methyl-octanoyl-ACP  (cytosol)